One subsystem of f_prausnitzii-checkpoint (TimBlokker/Metabolic_modeling), a genome-scale metabolic model of an organism or community that the file does not name: 8 reactions.
The model file names no subsystems; reactions are grouped by the subsystem or pathway that their identifiers have in BiGG, VMH, KEGG or MetaCyc, so a group may be only a fragment of its pathway.

reaction | equation | compartment | EC | gene rule | PMID
adenosylcobinamide-phosphate synthase | ATP(4-) + adenosyl-cobyric acid + 1-Aminopropan-2-ol -> H+ + phosphate + ADP + Adenosyl cobinamide | cytosolic | 6.3.1.10 | - | -
adenosylcobinamide-phosphate synthase | ATP(4-) + adenosyl-cobyric acid + D-1-Aminopropan-2-ol O-phosphate -> H+ + phosphate + ADP + Adenosyl cobinamide phosphate | cytosolic | 6.3.1.10 | - | -
precorrin-4 C11-methyltransferase | S-Adenosyl-L-methionine + cobalt-precorrin 4 -> H+ + S-Adenosyl-L-homocysteine + cobalt-precorrin 5 | cytosolic | 2.1.1.133 | - | -
precorrin-5 C1-methyltransferase | H2O + S-Adenosyl-L-methionine + cobalt-precorrin 5 -> H+ + Acetaldehyde + S-Adenosyl-L-homocysteine + cobalt-precorrin 6 | cytosolic | 2.1.1.- | - | -
precorrin-6Y C5,15-methyltransferase (decarboxylating) | 2 S-Adenosyl-L-methionine + cobalt-dihydro-precorrin 6 -> H+ + CO2 + 2 S-Adenosyl-L-homocysteine + cobalt-precorrin 8 | cytosolic | 2.1.1.132 | - | -
precorrin-8X methylmutase | cobalt-precorrin 8 <-> Cobyrinate | cytosolic | 5.4.99.60 | - | -
Cob(II)yrinate a,c-diamide synthase (glutamine-hydrolysing) | H2O + 2 ATP(4-) + 2 L-Glutamine + Cobyrinate -> H+ + 2 L-Glutamate + 2 ADP + Diphosphate + Cob(II)yrinate a,c diamide | cytosolic | - | - | -
sirohydrochlorin cobaltochelatase | Co2+ + dihydrosirohydrochlorin -> 3 H+ + cobalt-precorrin 2 | cytosolic | 4.99.1.3 | - | -

Subsystem: Vitamins and Cofactor Biosynthesis